One subsystem of AGORA2 Escherichia coli KTE185, a genome-scale metabolic model of Escherichia coli KTE185, version 2.01: 133 reactions and 15 genes.

reaction | equation | compartment | EC | gene rule | PMID
10-methyl-trans-undec-2-enoyl-ACPNAD+ oxidoreductase (A-specific) | 10-methyl-trans-undec-2-enoyl-ACP + H+ + NADH -> 10-methyl-undecanoyl-ACP + NAD+ | cytosol | 1.3.1.9 | A13G_RS15280 | -
10-methyl-undecanoyl-ACPmalonyl-[acyl-carrier-protein] C-acyltransferase (decarboxylating) | 10-methyl-undecanoyl-ACP + H+ + Malonyl-[acyl-carrier protein] -> 12-methyl-3-oxo-tridecanoyl-ACP + acyl carrier protein + CO2 | cytosol | 2.3.1.41 | A13G_RS16500 and A13G_RS16520 | -
12-methyl-3-oxo-tridecanoyl-ACPNADP+ oxidoreductase | 12-methyl-3-oxo-tridecanoyl-ACP + H+ + NADPH <-> 12-methyl-3-hydroxy-tridecanoyl-ACP + NADP+ | cytosol | 1.1.1.100 | A13G_RS12370 or A13G_RS23035 or A13G_RS16510 | -
Fatty-acyl-ACP synthase (n-C14:0ACP), reversed | acyl carrier protein + CO2 + H2O + Myristoyl-ACP (n-C14:0ACP) + 2 NADP+ -> Dodecanoyl-ACP (n-C12:0ACP) + 3 H+ + Malonyl-[acyl-carrier protein] + 2 NADPH | cytosol | - | - | -
3-oxoacyl-[acyl-carrier-protein] synthase (n-C14:0) | Dodecanoyl-ACP (n-C12:0ACP) + H+ + Malonyl-[acyl-carrier protein] -> 3-Oxotetradecanoyl-[acyl-carrier protein] + acyl carrier protein + CO2 | cytosol | 2.3.1.41 | (A13G_RS16500 and A13G_RS16520) or A13G_RS10690 | -
3-oxoacyl-[acyl-carrier-protein] reductase (n-C14:0) | 3-Oxotetradecanoyl-[acyl-carrier protein] + H+ + NADPH <-> (R)-3-Hydroxytetradecanoyl-[acyl-carrier protein] + NADP+ | cytosol | 1.1.1.100 | A13G_RS23035 or A13G_RS12370 or A13G_RS16510 | -
3-hydroxyacyl-[acyl-carrier-protein] dehydratase (n-C14:0) | (R)-3-Hydroxytetradecanoyl-[acyl-carrier protein] -> H2O + trans-Tetradec-2-enoyl-[acyl-carrier protein] | cytosol | 4.2.1.59 | - | -
enoyl-[acyl-carrier-protein] reductase (NADH) (n-C14:0) | H+ + NADH + trans-Tetradec-2-enoyl-[acyl-carrier protein] -> Myristoyl-ACP (n-C14:0ACP) + NAD+ | cytosol | 1.3.1.9 | A13G_RS15280 | -
3-oxoacyl-[acyl-carrier-protein] synthase (n-C16:0) | H+ + Malonyl-[acyl-carrier protein] + Myristoyl-ACP (n-C14:0ACP) -> 3-Oxohexadecanoyl-[acyl-carrier protein] + acyl carrier protein + CO2 | cytosol | 2.3.1.41 | (A13G_RS16520 and A13G_RS16500) or A13G_RS10690 | -
3-oxoacyl-[acyl-carrier-protein] reductase (n-C16:0) | 3-Oxohexadecanoyl-[acyl-carrier protein] + H+ + NADPH <-> R-3-hydroxypalmitoyl-[acyl-carrier protein] + NADP+ | cytosol | 1.1.1.100 | A13G_RS23035 or A13G_RS12370 or A13G_RS16510 | -
3-hydroxyacyl-[acyl-carrier-protein] dehydratase (n-C16:0) | R-3-hydroxypalmitoyl-[acyl-carrier protein] -> H2O + trans-Hexadec-2-enoyl-[acyl-carrier protein] | cytosol | 4.2.1.59 | - | -
enoyl-[acyl-carrier-protein] reductase (NADH) (n-C16:0) | H+ + NADH + trans-Hexadec-2-enoyl-[acyl-carrier protein] -> NAD+ + Palmitoyl-ACP (n-C16:0ACP) | cytosol | 1.3.1.9 | A13G_RS15280 | -
3-oxoacyl-[acyl-carrier-protein] synthase (n-C18:0) | H+ + Malonyl-[acyl-carrier protein] + Palmitoyl-ACP (n-C16:0ACP) -> 3-Oxooctadecanoyl-[acyl-carrier protein] + acyl carrier protein + CO2 | cytosol | 2.3.1.41 | A13G_RS16520 and A13G_RS16500 | -
3-oxoacyl-[acyl-carrier-protein] reductase (n-C18:0) | 3-Oxooctadecanoyl-[acyl-carrier protein] + H+ + NADPH <-> (R)-3-Hydroxyoctadecanoyl-[acyl-carrier protein] + NADP+ | cytosol | 1.1.1.100 | A13G_RS12370 or A13G_RS23035 or A13G_RS16510 | -
3-hydroxyacyl-[acyl-carrier-protein] dehydratase (n-C18:0) | (R)-3-Hydroxyoctadecanoyl-[acyl-carrier protein] -> H2O + trans-octadec-2-enoyl-[acyl-carrier protein] | cytosol | 4.2.1.59 | - | -
enoyl-[acyl-carrier-protein] reductase (NADH) (n-C18:0) | H+ + NADH + trans-octadec-2-enoyl-[acyl-carrier protein] -> NAD+ + Octadecanoyl-ACP (n-C18:0ACP) | cytosol | 1.3.1.9 | A13G_RS15280 | -
3-oxoacyl-[acyl-carrier-protein] synthase (n-C10:0) | H+ + Malonyl-[acyl-carrier protein] + Octanoyl-ACP (n-C8:0ACP) -> 3-Oxodecanoyl-[acyl-carrier protein] + acyl carrier protein + CO2 | cytosol | 2.3.1.41 | (A13G_RS16520 and A13G_RS16500) or A13G_RS10690 | -
3-oxoacyl-[acyl-carrier-protein] reductase (n-C10:0) | 3-Oxodecanoyl-[acyl-carrier protein] + H+ + NADPH <-> (R)-3-Hydroxydecanoyl-[acyl-carrier protein] + NADP+ | cytosol | 1.1.1.100 | A13G_RS12370 or A13G_RS23035 or A13G_RS16510 | -
3-hydroxyacyl-[acyl-carrier-protein] dehydratase (n-C10:0) | (R)-3-Hydroxydecanoyl-[acyl-carrier protein] -> H2O + trans-Dec-2-enoyl-[acyl-carrier protein] | cytosol | 4.2.1.59 | - | -
enoyl-[acyl-carrier-protein] reductase (NADH) (n-C10:0) | H+ + NADH + trans-Dec-2-enoyl-[acyl-carrier protein] -> Decanoyl-ACP (n-C10:0ACP) + NAD+ | cytosol | 1.3.1.9 | A13G_RS15280 | -
3-oxoacyl-[acyl-carrier-protein] synthase (n-C12:0) | Decanoyl-ACP (n-C10:0ACP) + H+ + Malonyl-[acyl-carrier protein] -> 3-Oxododecanoyl-[acyl-carrier protein] + acyl carrier protein + CO2 | cytosol | 2.3.1.41 | (A13G_RS16520 and A13G_RS16500) or A13G_RS10690 | -
3-oxoacyl-[acyl-carrier-protein] reductase (n-C12:0) | 3-Oxododecanoyl-[acyl-carrier protein] + H+ + NADPH <-> (R)-3-Hydroxydodecanoyl-[acyl-carrier protein] + NADP+ | cytosol | 1.1.1.100 | A13G_RS12370 or A13G_RS23035 or A13G_RS16510 | -
3-hydroxyacyl-[acyl-carrier-protein] dehydratase (n-C12:0) | (R)-3-Hydroxydodecanoyl-[acyl-carrier protein] -> H2O + trans-Dodec-2-enoyl-[acyl-carrier protein] | cytosol | 4.2.1.59 | - | -
enoyl-[acyl-carrier-protein] reductase (NADH) (n-C12:0) | H+ + NADH + trans-Dodec-2-enoyl-[acyl-carrier protein] -> Dodecanoyl-ACP (n-C12:0ACP) + NAD+ | cytosol | 1.3.1.9 | A13G_RS15280 | -
10-methyl-dodecanoyl-ACPmalonyl-[acyl-carrier-protein] C-acyltransferase (decarboxylating) | 10-methyl-dodecanoyl-ACP + H+ + Malonyl-[acyl-carrier protein] -> 12-methyl-3-oxo-tetra-decanoyl-ACP + acyl carrier protein + CO2 | cytosol | 2.3.1.41 | A13G_RS16520 and A13G_RS16500 | -
12-methyl-3-oxo-tetra-decanoyl-ACPNADP+ oxidoreductase | 12-methyl-3-oxo-tetra-decanoyl-ACP + H+ + NADPH <-> 12-methyl-3-hydroxy-tetra-decanoyl-ACP + NADP+ | cytosol | 1.1.1.100 | A13G_RS12370 or A13G_RS23035 or A13G_RS16510 | -
12-methyl-3-hydroxy-tetra-decanoyl-ACP hydro-lyase | 12-methyl-3-hydroxy-tetra-decanoyl-ACP -> 12-methyl-trans-tetra-dec-2-enoyl-ACP + H2O | cytosol | 4.2.1.59 | - | -
12-methyl-trans-tetra-dec-2-enoyl-ACPNAD+ oxidoreductase (A-specific) | 12-methyl-trans-tetra-dec-2-enoyl-ACP + H+ + NADH -> 12-methyl-tetra-decanoyl-ACP + NAD+ | cytosol | 1.3.1.9 | A13G_RS15280 | -
12-methyl-tetra-decanoyl-ACPmalonyl-[acyl-carrier-protein] C-acyltransferase (decarboxylating) | 12-methyl-tetra-decanoyl-ACP + H+ + Malonyl-[acyl-carrier protein] -> 14-methyl-3-oxo-hexa-decanoyl-ACP + acyl carrier protein + CO2 | cytosol | 2.3.1.41 | A13G_RS16520 and A13G_RS16500 | -
14-methyl-3-oxo-hexa-decanoyl-ACPNADP+ oxidoreductase | 14-methyl-3-oxo-hexa-decanoyl-ACP + H+ + NADPH <-> 14-methyl-3-hydroxy-hexa-decanoyl-ACP + NADP+ | cytosol | 1.1.1.100 | A13G_RS23035 or A13G_RS12370 or A13G_RS16510 | -
14-methyl-3-hydroxy-hexa-decanoyl-ACP hydro-lyase | 14-methyl-3-hydroxy-hexa-decanoyl-ACP -> 14-methyl-trans-hexa-dec-2-enoyl-ACP + H2O | cytosol | 4.2.1.59 | - | -
14-methyl-trans-hexa-dec-2-enoyl-ACPNAD+ oxidoreductase (A-specific) | 14-methyl-trans-hexa-dec-2-enoyl-ACP + H+ + NADH -> 14-methyl-hexa-decanoyl-ACP + NAD+ | cytosol | 1.3.1.9 | A13G_RS15280 | -
11-methyl-dodecanoyl-ACPmalonyl-[acyl-carrier-protein] C-acyltransferase (decarboxylating) | 11-methyl-dodecanoyl-ACP + H+ + Malonyl-[acyl-carrier protein] -> 13-methyl-3-oxo-tetra-decanoyl-ACP + acyl carrier protein + CO2 | cytosol | 2.3.1.41 | A13G_RS16500 and A13G_RS16520 | -
13-methyl-3-oxo-tetra-decanoyl-ACPNADP+ oxidoreductase | 13-methyl-3-oxo-tetra-decanoyl-ACP + H+ + NADPH <-> 13-methyl-3-hydroxy-tetra-decanoyl-ACP + NADP+ | cytosol | 1.1.1.100 | A13G_RS23035 or A13G_RS12370 or A13G_RS16510 | -
13-methyl-3-hydroxy-tetra-decanoyl-ACP hydro-lyase | 13-methyl-3-hydroxy-tetra-decanoyl-ACP -> 13-methyl-trans-tetra-dec-2-enoyl-ACP + H2O | cytosol | 4.2.1.59 | - | -
13-methyl-trans-tetra-dec-2-enoyl-ACPNAD+ oxidoreductase (A-specific) | 13-methyl-trans-tetra-dec-2-enoyl-ACP + H+ + NADH -> 13-methyl-tetra-decanoyl-ACP + NAD+ | cytosol | 1.3.1.9 | A13G_RS15280 | -
13-methyl-tetra-decanoyl-ACPmalonyl-[acyl-carrier-protein] C-acyltransferase (decarboxylating) | 13-methyl-tetra-decanoyl-ACP + H+ + Malonyl-[acyl-carrier protein] -> 15-methyl-3-oxo-hexa-decanoyl-ACP + acyl carrier protein + CO2 | cytosol | 2.3.1.41 | A13G_RS16520 and A13G_RS16500 | -
15-methyl-3-oxo-hexa-decanoyl-ACPNADP+ oxidoreductase | 15-methyl-3-oxo-hexa-decanoyl-ACP + H+ + NADPH <-> 15-methyl-3-hydroxy-hexa-decanoyl-ACP + NADP+ | cytosol | 1.1.1.100 | A13G_RS23035 or A13G_RS12370 or A13G_RS16510 | -
15-methyl-3-hydroxy-hexa-decanoyl-ACP hydro-lyase | 15-methyl-3-hydroxy-hexa-decanoyl-ACP -> 15-methyl-trans-hexa-dec-2-enoyl-ACP + H2O | cytosol | 4.2.1.59 | - | -
15-methyl-trans-hexa-dec-2-enoyl-ACPNAD+ oxidoreductase (A-specific) | 15-methyl-trans-hexa-dec-2-enoyl-ACP + H+ + NADH -> 15-methyl-hexa-decanoyl-ACP + NAD+ | cytosol | 1.3.1.9 | A13G_RS15280 | -
12-methyl-tridecanoyl-ACPmalonyl-[acyl-carrier-protein] C-acyltransferase (decarboxylating) | 12-methyl-tridecanoyl-ACP + H+ + Malonyl-[acyl-carrier protein] -> 14-methyl-3-oxo-pentadecanoyl-ACP + acyl carrier protein + CO2 | cytosol | 2.3.1.41 | A13G_RS16500 and A13G_RS16520 | -
14-methyl-3-oxo-pentadecanoyl-ACPNADP+ oxidoreductase | 14-methyl-3-oxo-pentadecanoyl-ACP + H+ + NADPH <-> 14-methyl-3-hydroxy-pentadecanoyl-ACP + NADP+ | cytosol | 1.1.1.100 | A13G_RS12370 or A13G_RS23035 or A13G_RS16510 | -
2-methylpropionyl-ACPmalonyl-[acyl-carrier-protein] C-acyltransferase (decarboxylating) | 2-methylpropionyl-ACP,isobutyryl-ACP + H+ + Malonyl-[acyl-carrier protein] -> 4-methyl-3-oxo-pentanoyl-ACP + acyl carrier protein + CO2 | cytosol | 2.3.1.41 | A13G_RS16520 and A13G_RS16500 | -
4-methyl-3-oxo-pentanoyl-ACPNADP+ oxidoreductase | 4-methyl-3-oxo-pentanoyl-ACP + H+ + NADPH <-> 4-methyl-3-hydroxy-pentanoyl-ACP + NADP+ | cytosol | 1.1.1.100 | A13G_RS23035 or A13G_RS12370 or A13G_RS16510 | -
3-methylbutanoyl-ACPmalonyl-[acyl-carrier-protein] C-acyltransferase (decarboxylating) | 3-methylbutanoyl-ACP,isovaleryl-ACP + H+ + Malonyl-[acyl-carrier protein] -> 5-methyl-3-oxo-hexanoyl-ACP + acyl carrier protein + CO2 | cytosol | 2.3.1.41 | A13G_RS16520 and A13G_RS16500 | -
5-methyl-3-oxo-hexanoyl-ACPNADP+ oxidoreductase | 5-methyl-3-oxo-hexanoyl-ACP + H+ + NADPH <-> 5-methyl-3-hydroxy-hexanoyl-ACP + NADP+ | cytosol | 1.1.1.100 | A13G_RS12370 or A13G_RS23035 or A13G_RS16510 | -
5-methyl-3-hydroxy-hexanoyl-ACP hydro-lyase | 5-methyl-3-hydroxy-hexanoyl-ACP -> 5-methyl-trans-hex-2-enoyl-ACP + H2O | cytosol | 4.2.1.59 | - | -
5-methyl-trans-hex-2-enoyl-ACPNAD+ oxidoreductase (A-specific) | 5-methyl-trans-hex-2-enoyl-ACP + H+ + NADH -> 5-methyl-hexanoyl-ACP + NAD+ | cytosol | 1.3.1.9 | A13G_RS15280 | -
5-methyl-hexanoyl-ACPmalonyl-[acyl-carrier-protein] C-acyltransferase (decarboxylating) | 5-methyl-hexanoyl-ACP + H+ + Malonyl-[acyl-carrier protein] -> 7-methyl-3-oxo-octanoyl-ACP + acyl carrier protein + CO2 | cytosol | 2.3.1.41 | A13G_RS16500 and A13G_RS16520 | -
7-methyl-3-oxo-octanoyl-ACPNADP+ oxidoreductase | 7-methyl-3-oxo-octanoyl-ACP + H+ + NADPH <-> 7-methyl-3-hydroxy-octanoyl-ACP + NADP+ | cytosol | 1.1.1.100 | A13G_RS23035 or A13G_RS12370 or A13G_RS16510 | -
7-methyl-3-hydroxy-octanoyl-ACP hydro-lyase | 7-methyl-3-hydroxy-octanoyl-ACP -> 7-methyl-trans-oct-2-enoyl-ACP + H2O | cytosol | 4.2.1.59 | - | -
7-methyl-trans-oct-2-enoyl-ACPNAD+ oxidoreductase (A-specific) | 7-methyl-trans-oct-2-enoyl-ACP + H+ + NADH -> 7-methyl-octanoyl-ACP + NAD+ | cytosol | 1.3.1.9 | A13G_RS15280 | -
7-methyl-octanoyl-ACPmalonyl-[acyl-carrier-protein] C-acyltransferase (decarboxylating) | 7-methyl-octanoyl-ACP + H+ + Malonyl-[acyl-carrier protein] -> 9-methyl-3-oxo-decanoyl-ACP + acyl carrier protein + CO2 | cytosol | 2.3.1.41 | A13G_RS16520 and A13G_RS16500 | -
9-methyl-3-oxo-decanoyl-ACPNADP+ oxidoreductase | 9-methyl-3-oxo-decanoyl-ACP + H+ + NADPH <-> 9-methyl-3-hydroxy-decanoyl-ACP + NADP+ | cytosol | 1.1.1.100 | A13G_RS16510 or A13G_RS12370 or A13G_RS23035 | -
9-methyl-3-hydroxy-decanoyl-ACP hydro-lyase | 9-methyl-3-hydroxy-decanoyl-ACP -> 9-methyl-trans-dec-2-enoyl-ACP + H2O | cytosol | 4.2.1.59 | - | -
9-methyl-trans-dec-2-enoyl-ACPNAD+ oxidoreductase (A-specific) | 9-methyl-trans-dec-2-enoyl-ACP + H+ + NADH -> 9-methyl-decanoyl-ACP + NAD+ | cytosol | 1.3.1.9 | A13G_RS15280 | -
9-methyl-decanoyl-ACPmalonyl-[acyl-carrier-protein] C-acyltransferase (decarboxylating) | 9-methyl-decanoyl-ACP + H+ + Malonyl-[acyl-carrier protein] -> 11-methyl-3-oxo-dodecanoyl-ACP + acyl carrier protein + CO2 | cytosol | 2.3.1.41 | A13G_RS16520 and A13G_RS16500 | -
11-methyl-3-oxo-dodecanoyl-ACPNADP+ oxidoreductase | 11-methyl-3-oxo-dodecanoyl-ACP + H+ + NADPH <-> 11-methyl-3-hydroxy-dodecanoyl-ACP + NADP+ | cytosol | 1.1.1.100 | A13G_RS16510 or A13G_RS12370 or A13G_RS23035 | -
11-methyl-3-hydroxy-dodecanoyl-ACP hydro-lyase | 11-methyl-3-hydroxy-dodecanoyl-ACP -> 11-methyl-trans-dodec-2-enoyl-ACP + H2O | cytosol | 4.2.1.59 | - | -
11-methyl-trans-dodec-2-enoyl-ACPNAD+ oxidoreductase (A-specific) | 11-methyl-trans-dodec-2-enoyl-ACP + H+ + NADH -> 11-methyl-dodecanoyl-ACP + NAD+ | cytosol | 1.3.1.9 | A13G_RS15280 | -
4-methyl-3-oxo-hexanoyl-ACPmalonyl-[acyl-carrier-protein] C-acyltransferase (decarboxylating) | 2-methylbutanoyl-ACP,2-methylbutyryl-ACP + H+ + Malonyl-[acyl-carrier protein] -> 4-methyl-3-oxo-hexanoyl-ACP + acyl carrier protein + CO2 | cytosol | 2.3.1.41 | A13G_RS16500 and A13G_RS16520 | -
4-methyl-3-oxo-hexanoyl-ACPNADP+ oxidoreductase | 4-methyl-3-oxo-hexanoyl-ACP + H+ + NADPH <-> 4-methyl-3-hydroxy-hexanoyl-ACP + NADP+ | cytosol | 1.1.1.100 | A13G_RS16510 or A13G_RS12370 or A13G_RS23035 | -
4-methyl-3-hydroxy-hexanoyl-ACP hydro-lyase | 4-methyl-3-hydroxy-hexanoyl-ACP -> 4-methyl-trans-hex-2-enoyl-ACP + H2O | cytosol | 4.2.1.59 | - | -
4-methyl-trans-hex-2-enoyl-ACPNAD+ oxidoreductase (A-specific) | 4-methyl-trans-hex-2-enoyl-ACP + H+ + NADH -> 4-methyl-hexanoyl-ACP + NAD+ | cytosol | 1.3.1.9 | A13G_RS15280 | -
4-methyl-hexanoyl-ACPmalonyl-[acyl-carrier-protein] C-acyltransferase (decarboxylating) | 4-methyl-hexanoyl-ACP + H+ + Malonyl-[acyl-carrier protein] -> 6-methyl-3-oxo-octanoyl-ACP + acyl carrier protein + CO2 | cytosol | 2.3.1.41 | A13G_RS16500 and A13G_RS16520 | -
6-methyl-3-oxo-octanoyl-ACPNADP+ oxidoreductase | 6-methyl-3-oxo-octanoyl-ACP + H+ + NADPH <-> 6-methyl-3-hydroxy-octanoyl-ACP + NADP+ | cytosol | 1.1.1.100 | A13G_RS16510 or A13G_RS23035 or A13G_RS12370 | -
6-methyl-3-hydroxy-octanoyl-ACP hydro-lyase | 6-methyl-3-hydroxy-octanoyl-ACP -> 6-methyl-trans-oct-2-enoyl-ACP + H2O | cytosol | 4.2.1.59 | - | -
6-methyl-trans-oct-2-enoyl-ACPNAD+ oxidoreductase (A-specific) | 6-methyl-trans-oct-2-enoyl-ACP + H+ + NADH -> 6-methyl-octanoyl-ACP + NAD+ | cytosol | 1.3.1.9 | A13G_RS15280 | -
6-methyl-octanoyl-ACPmalonyl-[acyl-carrier-protein] C-acyltransferase (decarboxylating) | 6-methyl-octanoyl-ACP + H+ + Malonyl-[acyl-carrier protein] -> 8-methyl-3-oxo-decanoyl-ACP + acyl carrier protein + CO2 | cytosol | 2.3.1.41 | A13G_RS16520 and A13G_RS16500 | -
8-methyl-3-oxo-decanoyl-ACPNADP+ oxidoreductase | 8-methyl-3-oxo-decanoyl-ACP + H+ + NADPH <-> 8-methyl-3-hydroxy-decanoyl-ACP + NADP+ | cytosol | 1.1.1.100 | A13G_RS16510 or A13G_RS23035 or A13G_RS12370 | -
8-methyl-3-hydroxy-decanoyl-ACP hydro-lyase | 8-methyl-3-hydroxy-decanoyl-ACP -> 8-methyl-trans-dec-2-enoyl-ACP + H2O | cytosol | 4.2.1.59 | - | -
8-methyl-trans-dec-2-enoyl-ACPNAD+ oxidoreductase (A-specific) | 8-methyl-trans-dec-2-enoyl-ACP + H+ + NADH -> 8-methyl-decanoyl-ACP + NAD+ | cytosol | 1.3.1.9 | A13G_RS15280 | -
8-methyl-decanoyl-ACPmalonyl-[acyl-carrier-protein] C-acyltransferase (decarboxylating) | 8-methyl-decanoyl-ACP + H+ + Malonyl-[acyl-carrier protein] -> 10-methyl-3-oxo-dodecanoyl-ACP + acyl carrier protein + CO2 | cytosol | 2.3.1.41 | A13G_RS16520 and A13G_RS16500 | -
10-methyl-3-oxo-dodecanoyl-ACPNADP+ oxidoreductase | 10-methyl-3-oxo-dodecanoyl-ACP + H+ + NADPH <-> 10-methyl-3-hydroxy-dodecanoyl-ACP + NADP+ | cytosol | 1.1.1.100 | A13G_RS12370 or A13G_RS23035 or A13G_RS16510 | -
10-methyl-3-hydroxy-dodecanoyl-ACP hydro-lyase | 10-methyl-3-hydroxy-dodecanoyl-ACP -> 10-methyl-trans-dodec-2-enoyl-ACP + H2O | cytosol | 4.2.1.59 | - | -
10-methyl-trans-dodec-2-enoyl-ACPNAD+ oxidoreductase (A-specific) | 10-methyl-trans-dodec-2-enoyl-ACP + H+ + NADH -> 10-methyl-dodecanoyl-ACP + NAD+ | cytosol | 1.3.1.9 | A13G_RS15280 | -
4-methyl-pentanoyl-ACPmalonyl-[acyl-carrier-protein] C-acyltransferase (decarboxylating) | 4-methyl-pentanoyl-ACP + H+ + Malonyl-[acyl-carrier protein] -> 6-methyl-3-oxo-heptanoyl-ACP + acyl carrier protein + CO2 | cytosol | 2.3.1.41 | A13G_RS16500 and A13G_RS16520 | -
6-methyl-3-oxo-heptanoyl-ACPNADP+ oxidoreductase | 6-methyl-3-oxo-heptanoyl-ACP + H+ + NADPH <-> 6-methyl-3-hydroxy-heptanoyl-ACP + NADP+ | cytosol | 1.1.1.100 | A13G_RS16510 or A13G_RS12370 or A13G_RS23035 | -
3-oxoacyl-[acyl-carrier-protein] synthase (n-C6:0) | Butyryl-ACP (n-C4:0ACP) + H+ + Malonyl-[acyl-carrier protein] -> 3-Oxohexanoyl-[acyl-carrier protein] + acyl carrier protein + CO2 | cytosol | 2.3.1.41 | (A13G_RS16500 and A13G_RS16520) or A13G_RS10690 | -
3-oxoacyl-[acyl-carrier-protein] reductase (n-C6:0) | 3-Oxohexanoyl-[acyl-carrier protein] + H+ + NADPH <-> (R)-3-Hydroxyhexanoyl-[acyl-carrier protein] + NADP+ | cytosol | 1.1.1.100 | A13G_RS16510 or A13G_RS12370 or A13G_RS23035 | -
3-hydroxyacyl-[acyl-carrier-protein] dehydratase (n-C6:0) | (R)-3-Hydroxyhexanoyl-[acyl-carrier protein] -> H2O + trans-Hex-2-enoyl-[acyl-carrier protein] | cytosol | 4.2.1.59 | - | -
enoyl-[acyl-carrier-protein] reductase (NADH) (n-C6:0) | H+ + NADH + trans-Hex-2-enoyl-[acyl-carrier protein] -> Hexanoyl-ACP (n-C6:0ACP) + NAD+ | cytosol | 1.3.1.9 | A13G_RS15280 | -
3-oxoacyl-[acyl-carrier-protein] synthase (n-C8:0) | H+ + Hexanoyl-ACP (n-C6:0ACP) + Malonyl-[acyl-carrier protein] -> 3-Oxooctanoyl-[acyl-carrier protein] + acyl carrier protein + CO2 | cytosol | 2.3.1.41 | (A13G_RS16500 and A13G_RS16520) or A13G_RS10690 | -
3-oxoacyl-[acyl-carrier-protein] reductase (n-C8:0) | 3-Oxooctanoyl-[acyl-carrier protein] + H+ + NADPH <-> (R)-3-Hydroxyoctanoyl-[acyl-carrier protein] + NADP+ | cytosol | 1.1.1.100 | A13G_RS12370 or A13G_RS23035 or A13G_RS16510 | -
3-hydroxyacyl-[acyl-carrier-protein] dehydratase (n-C8:0) | (R)-3-Hydroxyoctanoyl-[acyl-carrier protein] -> H2O + trans-Oct-2-enoyl-[acyl-carrier protein] | cytosol | 4.2.1.59 | - | -
enoyl-[acyl-carrier-protein] reductase (NADH) (n-C8:0) | H+ + NADH + trans-Oct-2-enoyl-[acyl-carrier protein] -> NAD+ + Octanoyl-ACP (n-C8:0ACP) | cytosol | 1.3.1.9 | A13G_RS15280 | -
6-methyl-heptanoyl-ACPmalonyl-[acyl-carrier-protein] C-acyltransferase (decarboxylating) | 6-methyl-heptanoyl-ACP + H+ + Malonyl-[acyl-carrier protein] -> 8-methyl-3-oxo-nonanoyl-ACP + acyl carrier protein + CO2 | cytosol | 2.3.1.41 | A13G_RS16500 and A13G_RS16520 | -
8-methyl-3-oxo-nonanoyl-ACPNADP+ oxidoreductase | 8-methyl-3-oxo-nonanoyl-ACP + H+ + NADPH <-> 8-methyl-3-hydroxy-nonanoyl-ACP + NADP+ | cytosol | 1.1.1.100 | A13G_RS16510 or A13G_RS12370 or A13G_RS23035 | -
8-methyl-nonanoyl-ACPmalonyl-[acyl-carrier-protein] C-acyltransferase (decarboxylating) | 8-methyl-nonanoyl-ACP + H+ + Malonyl-[acyl-carrier protein] -> 10-methyl-3-oxo-undecanoyl-ACP + acyl carrier protein + CO2 | cytosol | 2.3.1.41 | A13G_RS16520 and A13G_RS16500 | -
10-methyl-3-oxo-undecanoyl-ACPNADP+ oxidoreductase | 10-methyl-3-oxo-undecanoyl-ACP + H+ + NADPH <-> 10-methyl-3-hydroxy-undecanoyl-ACP + NADP+ | cytosol | 1.1.1.100 | A13G_RS23035 or A13G_RS12370 or A13G_RS16510 | -
beta-ketoacyl-ACP synthase | Acetyl-ACP + H+ + Malonyl-[acyl-carrier protein] -> acyl carrier protein + Acetoacetyl-ACP + CO2 | cytosol | 2.3.1.41 | (A13G_RS16520 and A13G_RS16500) or A13G_RS10690 | -
3-oxoacyl-[acyl-carrier-protein] reductase (n-C4:0) | Acetoacetyl-ACP + H+ + NADPH <-> (3R)-3-Hydroxyacyl-[acyl-carrier protein] + NADP+ | cytosol | 1.1.1.100 | A13G_RS16510 or A13G_RS23035 or A13G_RS12370 | -
3-hydroxyacyl-[acyl-carrier-protein] dehydratase (n-C4:0) | (3R)-3-Hydroxyacyl-[acyl-carrier protein] -> But-2-enoyl-[acyl-carrier protein] + H2O | cytosol | 4.2.1.59 | - | -
enoyl-[acyl-carrier-protein] reductase (NADH) (n-C4:0) | But-2-enoyl-[acyl-carrier protein] + H+ + NADH -> Butyryl-ACP (n-C4:0ACP) + NAD+ | cytosol | 1.3.1.9 | A13G_RS15280 | -
12-methyl-trans-tridec-2-enoyl-ACPNAD+ oxidoreductase (A-specific) | 12-methyl-trans-tridec-2-enoyl-ACP + H+ + NADH -> 12-methyl-tridecanoyl-ACP + NAD+ | cytosol | 1.3.1.9 | A13G_RS15280 | -
14-methyl-trans-pentadec-2-enoyl-ACPNAD+ oxidoreductase (A-specific) | 14-methyl-trans-pentadec-2-enoyl-ACP + H+ + NADH -> 14-methyl-pentadecanoyl-ACP + NAD+ | cytosol | 1.3.1.9 | A13G_RS15280 | -
4-methyl-trans-pent-2-enoyl-ACPNAD+ oxidoreductase (A-specific) | 4-methyl-trans-pent-2-enoyl-ACP + H+ + NADH -> 4-methyl-pentanoyl-ACP + NAD+ | cytosol | 1.3.1.9 | A13G_RS15280 | -
6-methyl-trans-hept-2-enoyl-ACPNAD+ oxidoreductase (A-specific) | 6-methyl-trans-hept-2-enoyl-ACP + H+ + NADH -> 6-methyl-heptanoyl-ACP + NAD+ | cytosol | 1.3.1.9 | A13G_RS15280 | -
8-methyl-trans-non-2-enoyl-ACPNAD+ oxidoreductase (A-specific) | 8-methyl-trans-non-2-enoyl-ACP + H+ + NADH -> 8-methyl-nonanoyl-ACP + NAD+ | cytosol | 1.3.1.9 | A13G_RS15280 | -
3-hydroxyacyl-CoA dehydratase (3-hydroxyisobutyryl-CoA) | 2-Methylprop-2-enoyl-CoA + H2O -> (S)-3-Hydroxyisobutyryl-CoA | cytosol | 4.2.1.17 | WP_001683490.1 or A13G_RS10595 or A13G_RS00080 | -
3-hydroxyacyl-CoA ((R)-3-hydroxybutanoyl-CoA) | (R)-3-hydroxybutanoyl-CoA(4-) <-> crotonoyl-CoA(4-) + H2O | cytosol | 4.2.1.55 | A13G_RS23045 | -
3-hydroxyacyl-CoA dehydratase (3-hydroxybutanoyl-CoA) | (S)-3-hydroxybutanoyl-CoA(4-) <-> crotonoyl-CoA(4-) + H2O | cytosol | 4.2.1.17 | A13G_RS10595 or A13G_RS00080 or WP_001683490.1 | -
2-Methylprop-2-enoyl-CoA (2-Methylbut-2-enoyl-CoA) | 2-methylcrotonoyl-CoA(4-) + H2O <-> (2S,3S)-3-hydroxy-2-methylbutanoyl-CoA(4-) | cytosol | 4.2.1.17 | WP_001683490.1 or A13G_RS00080 or A13G_RS10595 | -
3-hydroxyacyl-CoA dehydrogenase (2-Methylacetoacetyl-CoA) | (2S,3S)-3-hydroxy-2-methylbutanoyl-CoA(4-) + NAD+ <-> 2-methylacetoacetyl-CoA(4-) + H+ + NADH | cytosol | 1.1.1.35 | ((A13G_RS10595 or A13G_RS00080) and unknown gene) or (A13G_RS00080 or A13G_RS10595) | -
Fatty-Acid- Coenzyme A Ligase (Tetradecanoate) | ATP + CoA + tetradecanoate (n-C14:0) -> AMP + Diphosphate + Tetradecanoyl-CoA (n-C14:0CoA) | cytosol | 6.2.1.3 | WP_001443143.1 or A13G_RS13305 | -
C160 Fatty Acid Activation | ATP + CoA + Hexadecanoate (n-C16:0) -> AMP + Palmitoyl-CoA (n-C16:0CoA) + Diphosphate | cytosol | 6.2.1.3 | WP_001443143.1 or A13G_RS13305 | -
Fatty-Acid- Coenzyme A Ligase (Hexadecenoate) | ATP + CoA + Hexadecenoate (n-C16:1) <-> AMP + Hexadecenoyl-CoA (n-C16:1CoA) + Diphosphate | cytosol | - | A13G_RS13305 or WP_001443143.1 | -
C180 Fatty Acid Activation | ATP + CoA + octadecanoate (n-C18:0) -> AMP + Diphosphate + Stearoyl-CoA (n-C18:0CoA) | cytosol | 6.2.1.3 | WP_001443143.1 or A13G_RS13305 | -
C181 Fatty Acid Activation | ATP + CoA + octadecenoate (n-C18:1) -> AMP + Octadecenoyl-CoA (n-C18:1CoA) + Diphosphate | cytosol | 6.2.1.3 | A13G_RS13305 or WP_001443143.1 | -
fatty-acid--CoA ligase (ANTEISO15) | ATP + CoA + Fatty acid (Anteiso-C15:0) <-> fa4coa,Anteiso-C15:0 CoA Anteisopentadecanoyl-CoA + AMP + Diphosphate | cytosol | 6.2.1.3 | WP_001443143.1 or A13G_RS13305 | -
fatty-acid--CoA ligase (ANTEISO17) | ATP + CoA + Fatty acid (Anteiso-C17:0) <-> fa12coa,Anteiso-C17:0 CoA Anteisoheptadecanoyl-CoA + AMP + Diphosphate | cytosol | 6.2.1.3 | A13G_RS13305 or WP_001443143.1 | -
fatty-acid--CoA ligase (ISO14) | ATP + CoA + Fatty acid (Iso-C14:0) <-> AMP + fa1coa,Iso-C14:0 CoA Isotetradecanoyl-CoA + Diphosphate | cytosol | 6.2.1.3 | WP_001443143.1 or A13G_RS13305 | -
fatty-acid--CoA ligase (ISO15) | ATP + CoA + Fatty acid (Iso-C15:0) <-> AMP + fa3coa,Iso-C15:0 CoA Isopentadecanoyl-CoA + Diphosphate | cytosol | 6.2.1.3 | WP_001443143.1 or A13G_RS13305 | -
fatty-acid--CoA ligase (ISO16) | ATP + CoA + Fatty acid (iso-C16:0) <-> AMP + fa6coa,Iso-C16:0 CoA Isohexadecanoyl-CoA + Diphosphate | cytosol | 6.2.1.3 | WP_001443143.1 or A13G_RS13305 | -
fatty-acid--CoA ligase (ISO17) | ATP + CoA + Fatty acid (Iso-C17:0) <-> AMP + fa11coa, Iso-C17:0 CoA Isoheptadecanoyl-CoA + Diphosphate | cytosol | 6.2.1.3 | WP_001443143.1 or A13G_RS13305 | -
3-hydroxyacyl-CoA dehydrogenase (acetoacetyl-CoA) | Acetoacetyl-CoA + H+ + NADH <-> (S)-3-hydroxybutanoyl-CoA(4-) + NAD+ | cytosol | 1.1.1.35 | ((A13G_RS00080 or A13G_RS10595) and unknown gene) or (A13G_RS10595 or A13G_RS00080) | -
3-hydroxyacyl-CoA dehydrogenase (3-oxohexanoyl-CoA) | 3-Oxohexanoyl-CoA + H+ + NADH <-> (S)-3-Hydroxyhexanoyl-CoA + NAD+ | cytosol | 1.1.1.35 | (unknown gene and (A13G_RS00080 or A13G_RS10595)) or (A13G_RS00080 or A13G_RS10595) | -
3-hydroxyacyl-CoA dehydrogenase (3-oxooctanoyl-CoA) | 3-Oxooctanoyl-CoA + H+ + NADH <-> (S)-3-Hydroxyoctanoyl-CoA + NAD+ | cytosol | 1.1.1.35 | ((A13G_RS10595 or A13G_RS00080) and unknown gene) or (A13G_RS10595 or A13G_RS00080) | -
3-hydroxyacyl-CoA dehydratase (3-hydroxyoctanoyl-CoA) | (S)-3-Hydroxyoctanoyl-CoA <-> H2O + trans-Oct-2-enoyl-CoA | cytosol | 4.2.1.17 | A13G_RS10595 or A13G_RS00080 or WP_001683490.1 | -
3-hydroxyacyl-CoA dehydrogenase (3-oxodecanoyl-CoA) | 3-Oxodecanoyl-CoA + H+ + NADH <-> (S)-3-Hydroxydecanoyl-CoA + NAD+ | cytosol | 1.1.1.35 | ((A13G_RS10595 or A13G_RS00080) and unknown gene) or (A13G_RS10595 or A13G_RS00080) | -
3-hydroxyacyl-CoA dehydratase (3-hydroxydecanoyl-CoA) | (S)-3-Hydroxydecanoyl-CoA <-> trans-Dec-2-enoyl-CoA + H2O | cytosol | 4.2.1.17 | WP_001683490.1 or A13G_RS00080 or A13G_RS10595 | -
3-hydroxyacyl-CoA dehydrogenase (3-oxododecanoyl-CoA) | 3-Oxododecanoyl-CoA + H+ + NADH <-> (S)-3-Hydroxydodecanoyl-CoA + NAD+ | cytosol | 1.1.1.35 | (unknown gene and (A13G_RS10595 or A13G_RS00080)) or (A13G_RS00080 or A13G_RS10595) | -
3-hydroxyacyl-CoA dehydratase (3-hydroxydodecanoyl-CoA) | (S)-3-Hydroxydodecanoyl-CoA <-> trans-Dodec-2-enoyl-CoA + H2O | cytosol | 4.2.1.17 | WP_001683490.1 or A13G_RS00080 or A13G_RS10595 | -
3-hydroxyacyl-CoA dehydrogenase (3-oxotetradecanoyl-CoA) | 3-Oxotetradecanoyl-CoA + H+ + NADH <-> (S)-3-Hydroxytetradecanoyl-CoA + NAD+ | cytosol | 1.1.1.35 | ((A13G_RS10595 or A13G_RS00080) and unknown gene) or (A13G_RS00080 or A13G_RS10595) | -
3-hydroxyacyl-CoA dehydratase (3-hydroxytetradecanoyl-CoA) | (S)-3-Hydroxytetradecanoyl-CoA <-> H2O + trans-Tetradec-2-enoyl-CoA | cytosol | 4.2.1.17 | WP_001683490.1 or A13G_RS00080 or A13G_RS10595 | -
3-hydroxyacyl-CoA dehydrogenase (3-oxohexadecanoyl-CoA) | 3-oxopalmitoyl-CoA(4-) + H+ + NADH <-> (S)-3-Hydroxyhexadecanoyl-CoA + NAD+ | cytosol | 1.1.1.35 | (unknown gene and (A13G_RS10595 or A13G_RS00080)) or (A13G_RS00080 or A13G_RS10595) | -
3-hydroxyacyl-CoA dehydratase (3-hydroxyhexadecanoyl-CoA) | (S)-3-Hydroxyhexadecanoyl-CoA <-> H2O + trans-Hexadec-2-enoyl-CoA | cytosol | 4.2.1.17 | WP_001683490.1 or A13G_RS00080 or A13G_RS10595 | -
3-hydroxyadipyl-CoA dehydrogenase (NADH) | (3S)-3-Hydroxyadipyl-CoA + NAD+ -> H+ + NADH + 3-Oxoadipyl-CoA | cytosol | 1.1.1.35 | (unknown gene and (A13G_RS10595 or A13G_RS00080)) or (A13G_RS00080 or A13G_RS10595) | -
Palmitoyl Coenzyme A Hydrolase | docosanoylcoa + H2O <-> CoA + Behenic acid + H+ | cytosol | - | A13G_RS11505 or A13G_RS20415 | -
Palmitoyl Coenzyme A Hydrolase | H2O + tetracosanoyl-CoA (n-C24:0CoA) <-> CoA + H+ + lignocerate | cytosol | 3.1.2.2 | A13G_RS11505 or A13G_RS20415 | -
RE3237 | H2O + nervonyl coenzyme A <-> CoA + H+ + nervonate | cytosol | - | A13G_RS11505 or A13G_RS20415 | -
RE3238 | 11-cis-eicosenoyl-CoA + H2O <-> Eicosenoic acid + CoA + H+ | cytosol | - | A13G_RS11505 or A13G_RS20415 | -
RE3239 | cis-13-docosenoyl-CoA + H2O <-> CoA + docosenoic acid (C22:1) + H+ | cytosol | - | A13G_RS11505 or A13G_RS20415 | -

Subsystem: Fatty acid synthesis